One subsystem of pMeOH (Rodri-rf/Metabolic_engineering_weird_tests), a genome-scale metabolic model of Escherichia coli str. K-12 substr. MG1655: 221 reactions and 186 genes.
The model file names no subsystems; reactions are grouped by the subsystem or pathway that their identifiers have in BiGG, VMH, KEGG or MetaCyc, so a group may be only a fragment of its pathway.

reaction | equation | compartment | EC | gene rule | PMID
3,4-Dihydroxy-2-butanone-4-phosphate synthase | D-Ribulose 5-phosphate → 3,4-dihydroxy-2-butanone 4-phosphate + Formate + H+ | cytosol | 4.1.99.12 | ribB [b3041] | -
Riboflavin synthase | 4-(1-D-Ribitylamino)-5-aminouracil + 3,4-dihydroxy-2-butanone 4-phosphate → 6,7-Dimethyl-8-(1-D-ribityl)lumazine + 2 H2O + Phosphate | cytosol | 2.5.1.9, 2.5.1.78 | ribE [b0415] | -
Riboflavin synthase | 2 6,7-Dimethyl-8-(1-D-ribityl)lumazine → 4-(1-D-Ribitylamino)-5-aminouracil + Riboflavin | cytosol | 2.5.1.9 | ribC [b1662] | -
Riboflavin kinase | ATP + Riboflavin → ADP + FMN + H+ | cytosol | 2.7.1.26 | ribF [b0025] | -
FMN adenylyltransferase | ATP + FMN + H+ → FAD + Diphosphate | cytosol | 2.7.7.2 | ribF [b0025] | -
FMN reductase | FMN + H+ + NADPH → Reduced FMN + NADP+ | cytosol | 1.5.1.38, 1.5.1.39, 1.5.1.- | fre [b3844] or ssuE [b0937] or (cysJ [b2764] and cysI [b2763]) | -
FMN reductase | FMN + H+ + NADH → Reduced FMN + NAD+ | cytosol | 1.5.1.41, 1.5.1.42, 1.5.1.36, 1.5.1.39, 1.5.1.- | ssuE [b0937] or fre [b3844] | -
Flavin reductase | H+ + NADPH + Riboflavin → NADP+ + Reduced riboflavin | cytosol | 1.5.1.41, 1.5.1.30 | fre [b3844] or (cysJ [b2764] and cysI [b2763]) | -
Flavin reductase (NAD) | H+ + NADH + Riboflavin → NAD+ + Reduced riboflavin | cytosol | 1.5.1.41, 1.5.1.36 | fre [b3844] | -
Glutathione oxidoreductase | Oxidized glutathione + H+ + NADPH ⇌ 2 Reduced glutathione + NADP+ | cytosol | 1.8.1.7 | gor [b3500] | -
Formaldehyde glutathione ligase (spontaneous) | Formaldehyde + Reduced glutathione ⇌ Hydroxymethylglutathione | cytosol | 4.4.1.22 | none (spontaneous) | -
Formaldehyde dehydrogenase | Hydroxymethylglutathione + NAD+ → S-Formylglutathione + H+ + NADH | cytosol | 1.1.1.284 | frmA [b0356] | - Closed in the default model.
S-Formylglutathione hydralase | S-Formylglutathione + H2O → Formate + Reduced glutathione + H+ | cytosol | 3.1.2.12 | yeiG [b2154] or frmB [b0355] | -
NAD diphosphatase | H2O + NAD+ → AMP + 2 H+ + NMN | cytosol | 3.6.1.22, 3.6.1.9 | nudC [b3996] or ligA [b2411] | -
Nicotinamide-nucleotide adenylyltransferase | ATP + H+ + NMN → NAD+ + Diphosphate | cytosol | 2.7.7.18, 2.7.7.1 | nadR [b4390] or nadD [b0639] | -
Nicotinamide-nucleotide amidase | H2O + NMN → Ammonium + Nicotinate D-ribonucleotide | cytosol | 3.5.1.42 | pncC [b2700] | -
Nicotinate-nucleotide dimethylbenzimidazole phosphoribosyltransferase | 5,6-Dimethylbenzimidazole + Nicotinate D-ribonucleotide → N1-(5-Phospho-alpha-D-ribosyl)-5,6-dimethylbenzimidazole + H+ + Nicotinate | cytosol | 2.4.2.21 | cobT [b1991] | -
Alpha-ribazole 5-phosphate phosphatase | N1-(5-Phospho-alpha-D-ribosyl)-5,6-dimethylbenzimidazole + H2O → Phosphate + N1-(alpha-D-ribosyl)-5,6-dimethylbenzimidazole | cytosol | 3.1.3.73 | cobC [b0638] | -
Adenosylcobalamin 5'-phosphate synthase | Adenosine-GDP-cobinamide + N1-(alpha-D-ribosyl)-5,6-dimethylbenzimidazole → Adenosylcobalamin + GMP + H+ | cytosol | 2.7.8.26 | cobS [b1992] | -
Cob(I)alamin adenosyltransferase | ATP + Cob(I)alamin + H+ ⇌ Adenosylcobalamin + Inorganic triphosphate | cytosol | 2.5.1.17 | btuR [b1270] | -
Cobinamide adenyltransferase | ATP + Cobinamide + H+ ⇌ Adenosyl cobinamide + Inorganic triphosphate | cytosol | 2.5.1.17 | btuR [b1270] | -
Adenosyl cobinamide kinase | Adenosyl cobinamide + ATP → Adenosyl cobinamide phosphate + ADP + H+ | cytosol | 2.7.1.156 | cobU [b1993] | -
Adenosyl cobinamide phosphate guanyltransferase | Adenosyl cobinamide phosphate + GTP + H+ → Adenosine-GDP-cobinamide + Diphosphate | cytosol | 2.7.7.62 | cobU [b1993] | -
Nicotinic acid mononucleotide pyrophosphorylase | ATP + H2O + Nicotinate + 5-Phospho-alpha-D-ribose 1-diphosphate → ADP + Nicotinate D-ribonucleotide + Phosphate + Diphosphate | cytosol | 6.3.4.21 | pncB [b0931] | -
NMN nucleosidase | H2O + NMN → H+ + Nicotinamide + Alpha-D-Ribose 5-phosphate | cytosol | 3.2.2.14 | - | -
Nicotinamidase | H2O + Nicotinamide → Nicotinate + Ammonium | cytosol | 3.5.1.19 | pncA [b1768] | -
Hydroxymethylpyrimidine kinase (ATP) | 4-Amino-5-hydroxymethyl-2-methylpyrimidine + ATP → 4-Amino-2-methyl-5-phosphomethylpyrimidine + ADP + H+ | cytosol | 2.7.1.49 | thiD [b2103] or pdxK [b2418] | -
Phosphomethylpyrimidine kinase | 4-Amino-2-methyl-5-phosphomethylpyrimidine + ATP → 2-Methyl-4-amino-5-hydroxymethylpyrimidine diphosphate + ADP | cytosol | 2.7.4.7 | thiD [b2103] | -
Thiamine-phosphate diphosphorylase | 2-Methyl-4-amino-5-hydroxymethylpyrimidine diphosphate + 4-Methyl-5-(2-phosphoethyl)-thiazole + H+ → Diphosphate + Thiamin monophosphate | cytosol | 2.5.1.3 | thiE [b3993] | -
Thiamine-phosphate kinase | ATP + Thiamin monophosphate → ADP + Thiamine diphosphate | cytosol | 2.7.4.16 | thiL [b0417] | -
Thiamin pyrophosphatase | H2O + Thiamine diphosphate → H+ + Phosphate + Thiamin monophosphate | cytosol | 3.6.1.-, 3.6.1.15 | nudJ [b1134] | -
ThDP adenylyl transferase | ADP + H+ + Thiamine diphosphate → Adenosine thiamine triphosphate + Phosphate | cytosol | 2.7.7 | - | -
2-Methyl-4-amino-5-hydroxymethylpyrimidine diphosphatase | 2-Methyl-4-amino-5-hydroxymethylpyrimidine diphosphate + H2O → 4-Amino-2-methyl-5-phosphomethylpyrimidine + H+ + Phosphate | cytosol | - | cof [b0446] or nudJ [b1134] | -
NAD kinase | ATP + NAD+ → ADP + H+ + NADP+ | cytosol | 2.7.1.23 | nadK [b2615] | -
Isochorismate synthase | Chorismate ⇌ Isochorismate | cytosol | 5.4.4.2 | menF [b2265] | -
Isochorismatase | H2O + Isochorismate → 2,3-Dihydro-2,3-dihydroxybenzoate + Pyruvate | cytosol | 3.3.2.1 | entB [b0595] | -
2,3-dihydro-2,3-dihydroxybenzoate dehydrogenase | 2,3-Dihydro-2,3-dihydroxybenzoate + NAD+ ⇌ 2,3-Dihydroxybenzoate + H+ + NADH | cytosol | 1.3.1.28 | entA [b0596] | -
2,3-dihydroxybenzoate adenylate synthase | 2,3-Dihydroxybenzoate + ATP + H+ → (2,3-Dihydroxybenzoyl)adenylate + Diphosphate | cytosol | 2.7.7.58 | entE [b0594] | -
Enterochelin synthase | 3 (2,3-Dihydroxybenzoyl)adenylate + 3 L-seryl-AMP → 6 AMP + Enterochelin + 9 H+ | cytosol | - | entD [b0583] | -
1-deoxy-D-xylulose 5-phosphate synthase | Glyceraldehyde 3-phosphate + H+ + Pyruvate → CO2 + 1-deoxy-D-xylulose 5-phosphate | cytosol | 2.2.1.7 | dxs [b0420] | -
1-deoxy-D-xylulose reductoisomerase | 1-deoxy-D-xylulose 5-phosphate + H+ + NADPH → 2-C-methyl-D-erythritol 4-phosphate + NADP+ | cytosol | 1.1.1.267 | dxr [b0173] | -
2-C-methyl-D-erythritol 4-phosphate cytidylyltransferase | 2-C-methyl-D-erythritol 4-phosphate + CTP + H+ → 4-(cytidine 5'-diphospho)-2-C-methyl-D-erythritol + Diphosphate | cytosol | 2.7.7.60 | ispD [b2747] | -
4-(cytidine 5'-diphospho)-2-C-methyl-D-erythritol kinase | 4-(cytidine 5'-diphospho)-2-C-methyl-D-erythritol + ATP → 2-phospho-4-(cytidine 5'-diphospho)-2-C-methyl-D-erythritol + ADP + H+ | cytosol | 2.7.1.148 | ispE [b1208] | -
2-C-methyl-D-erythritol 2,4-cyclodiphosphate synthase | 2-phospho-4-(cytidine 5'-diphospho)-2-C-methyl-D-erythritol → 2-C-methyl-D-erythritol 2,4-cyclodiphosphate + CMP | cytosol | 4.6.1.12 | ispF [b2746] | -
2C-methyl-D-erythritol 2,4 cyclodiphosphate dehydratase | 2-C-methyl-D-erythritol 2,4-cyclodiphosphate + 2 Flavodoxin reduced + H+ → 2 Flavodoxin semi oxidized + 1-hydroxy-2-methyl-2-(E)-butenyl 4-diphosphate + H2O | cytosol | - | (ispG [b2515] and fldB [b2895]) or (ispG [b2515] and fldA [b0684]) | -
1-hydroxy-2-methyl-2-(E)-butenyl 4-diphosphate reductase (dmpp) | 1-hydroxy-2-methyl-2-(E)-butenyl 4-diphosphate + H+ + NADH → Dimethylallyl diphosphate + H2O + NAD+ | cytosol | 1.17.1.2 | ispH [b0029] | -
Dimethylallyltranstransferase | Dimethylallyl diphosphate + Isopentenyl diphosphate → Geranyl diphosphate + Diphosphate | cytosol | 2.5.1.1 | ispA [b0421] | -
Geranyltranstransferase | Geranyl diphosphate + Isopentenyl diphosphate → Farnesyl diphosphate + Diphosphate | cytosol | 2.5.1.10 | ispA [b0421] | -
Undecaprenyl diphosphate synthase | Farnesyl diphosphate + 8 Isopentenyl diphosphate → 8 Diphosphate + Undecaprenyl diphosphate | cytosol | 2.5.1.31 | ispU [b0174] | -
Heme O synthase | Farnesyl diphosphate + H2O + Protoheme → Heme O + Diphosphate | cytosol | 2.5.1.- | cyoE [b0428] | -
Octaprenyl pyrophosphate synthase | Farnesyl diphosphate + 5 Isopentenyl diphosphate → All-trans-Octaprenyl diphosphate + 5 Diphosphate | cytosol | 2.5.1.90 | ispB [b3187] | -
Hydroxybenzoate octaprenyltransferase | 4-Hydroxybenzoate + All-trans-Octaprenyl diphosphate → 3-Octaprenyl-4-hydroxybenzoate + Diphosphate | cytosol | 2.5.1.39 | ubiA [b4040] | -
Octaprenyl-hydroxybenzoate decarboxylase | 3-Octaprenyl-4-hydroxybenzoate + H+ → 2-Octaprenylphenol + CO2 | cytosol | 4.1.1.98 | ubiD [b3843] | -
2-Octaprenylphenol hydroxylase (anaerobic) | 2-Octaprenylphenol + 2 ATP + 3 H2O + NAD+ → 2-Octaprenyl-6-hydroxyphenol + 2 ADP + 3 H+ + NADH + 2 Phosphate | cytosol | - | - | -
2-octaprenyl-6-hydroxyphenol methylase | 2-Octaprenyl-6-hydroxyphenol + S-Adenosyl-L-methionine → 2-Octaprenyl-6-methoxyphenol + S-Adenosyl-L-homocysteine + H+ | cytosol | 2.1.1.222 | ubiG [b2232] | -
2-octaprenyl-6-methoxyphenol hydroxylase (NADPH) | 2-Octaprenyl-6-methoxyphenol + H+ + NADPH + O2 → 2-Octaprenyl-6-methoxy-1,4-benzoquinol + H2O + NADP+ | cytosol | - | ubiH [b2907] | -
2-Octaprenyl-6-methoxy-benzoquinol methylase | 2-Octaprenyl-6-methoxy-1,4-benzoquinol + S-Adenosyl-L-methionine → 2-Octaprenyl-3-methyl-6-methoxy- 1,4-benzoquinol + S-Adenosyl-L-homocysteine + H+ | cytosol | 2.1.1.201 | ubiE [b3833] | -
2-Octaprenyl-3-methyl-6-methoxy-1,4-benzoquinol hydroxylase (anaerobic) | 2-Octaprenyl-3-methyl-6-methoxy- 1,4-benzoquinol + 2 ATP + 3 H2O + NAD+ → 2-Octaprenyl-3-methyl-5-hydroxy-6-methoxy-1,4-benzoquinol + 2 ADP + 3 H+ + NADH + 2 Phosphate | cytosol | - | - | -
3-Dimethylubiquinonol 3-methyltransferase | 2-Octaprenyl-3-methyl-5-hydroxy-6-methoxy-1,4-benzoquinol + S-Adenosyl-L-methionine → S-Adenosyl-L-homocysteine + H+ + Ubiquinol-8 | cytosol | 2.1.1.64 | ubiG [b2232] | -
2-Octaprenyl-3-methyl-6-methoxy-1,4-benzoquinol hydroxylase (NADPHl) | 2-Octaprenyl-3-methyl-6-methoxy- 1,4-benzoquinol + H+ + NADPH + O2 → 2-Octaprenyl-3-methyl-5-hydroxy-6-methoxy-1,4-benzoquinol + H2O + NADP+ | cytosol | - | ubiF [b0662] | -
2-Octaprenylphenol hydroxylase (NADPH) | 2-Octaprenylphenol + H+ + NADPH + O2 → 2-Octaprenyl-6-hydroxyphenol + H2O + NADP+ | cytosol | - | ubiI [b2906] | -
1,4-dihydroxy-2-naphthoate octaprenyltransferase | 1,4-Dihydroxy-2-naphthoate + H+ + All-trans-Octaprenyl diphosphate → 2-Demethylmenaquinol 8 + CO2 + Diphosphate | cytosol | 2.5.1.74 | menA [b3930] | -
S-adenosylmethione:2-demthylmenaquinole methyltransferase (menaquinone 8) | 2-Demethylmenaquinol 8 + S-Adenosyl-L-methionine → S-Adenosyl-L-homocysteine + H+ + Menaquinol 8 | cytosol | 2.1.1.163 | ubiE [b3833] | -
Isopentenyl-diphosphate D-isomerase | Isopentenyl diphosphate ⇌ Dimethylallyl diphosphate | cytosol | 5.3.3.2 | idi [b2889] | -
1-hydroxy-2-methyl-2-(E)-butenyl 4-diphosphate reductase (ipdp) | 1-hydroxy-2-methyl-2-(E)-butenyl 4-diphosphate + H+ + NADH → H2O + Isopentenyl diphosphate + NAD+ | cytosol | 1.17.1.2 | ispH [b0029] | -
Pyridoxine 5'-phosphate synthase | 1-deoxy-D-xylulose 5-phosphate + NAD+ + O-Phospho-4-hydroxy-L-threonine → CO2 + 2 H2O + H+ + NADH + Pyridoxine 5'-phosphate + Phosphate | cytosol | - | pdxJ [b2564] and pdxA [b0052] | -
Pyridoxine 5-phosphate phosphatase | H2O + Pyridoxine 5'-phosphate → Phosphate + Pyridoxine | cytosol | 3.1.3.74 | ybhA [b0766] | -
Pyridoxine kinase | ATP + Pyridoxine → ADP + H+ + Pyridoxine 5'-phosphate | cytosol | 2.7.1.35 | pdxK [b2418] | -
Pyridoxine 5'-phosphate oxidase | O2 + Pyridoxine 5'-phosphate → Hydrogen peroxide + Pyridoxal 5'-phosphate | cytosol | 1.4.3.5 | pdxH [b1638] | -
Alanine transaminase | L-Alanine + Pyridoxal 5'-phosphate → Pyridoxamine 5'-phosphate + Pyruvate | cytosol | - | ltaE [b0870] or glyA [b2551] | -
Pyridoxamine 5'-phosphate oxidase | H2O + O2 + Pyridoxamine 5'-phosphate → Hydrogen peroxide + Ammonium + Pyridoxal 5'-phosphate | cytosol | 1.4.3.5 | pdxH [b1638] | -
D-alanine transaminase | D-Alanine + Pyridoxal 5'-phosphate → Pyridoxamine 5'-phosphate + Pyruvate | cytosol | - | glyA [b2551] or ltaE [b0870] | -
Hypothetical enyme | H2O + Pyridoxamine 5'-phosphate → Phosphate + Pyridoxamine | cytosol | 3.1.3.74 | - | -
Pyridoxamine kinase | ATP + Pyridoxamine → ADP + H+ + Pyridoxamine 5'-phosphate | cytosol | 2.7.1.35 | pdxK [b2418] | -
Pyridoxal 5-phosphate phosphatase | H2O + Pyridoxal 5'-phosphate → Phosphate + Pyridoxal | cytosol | 3.1.3.74 | cof [b0446] or yigL [b3826] or ybhA [b0766] or umpH [b0675] | -
Pyridoxal kinase | ATP + Pyridoxal → ADP + H+ + Pyridoxal 5'-phosphate | cytosol | 2.7.1.35 | pdxK [b2418] or pdxY [b1636] | -
Pyridoxine 5'-phosphate oxidase (anaerboic | NAD+ + Pyridoxine 5'-phosphate → H+ + NADH + Pyridoxal 5'-phosphate | cytosol | - | - | -
Thiazole phosphate synthesis | ATP + Dehydroglycine + 1-deoxy-D-xylulose 5-phosphate + H+ + IscS with bound sulfur + NADPH → 4-Methyl-5-(2-phosphoethyl)-thiazole + AMP + CO2 + 2 H2O + IscS sulfur acceptor protein + NADP+ + Diphosphate | cytosol | - | thiI [b0423] and thiH [b3990] and iscS [b2530] and thiF [b3992] and thiS [b4407] | -
ISC Cysteine desulfuration | L-Cysteine + IscS sulfur acceptor protein → L-Alanine + IscS with bound sulfur | cytosol | - | iscS [b2530] | -
8-amino-7-oxononanoate synthase | L-Alanine + Pimeloyl-[acyl-carrier protein] → 8-Amino-7-oxononanoate + Acyl carrier protein + CO2 | cytosol | 2.3.1.47 | bioF [b0776] | -
Adenosylmethionine-8-amino-7-oxononanoate transaminase | 8-Amino-7-oxononanoate + S-Adenosyl-L-methionine ⇌ S-Adenosyl-4-methylthio-2-oxobutanoate + 7,8-Diaminononanoate | cytosol | 2.6.1.62 | bioA [b0774] | -
Dethiobiotin synthase | ATP + CO2 + 7,8-Diaminononanoate → ADP + Dethiobiotin + 3 H+ + Phosphate | cytosol | 6.3.3.3 | bioD [b0778] | -
Biotin synthase | [2Fe-2S] iron-sulfur cluster + S-Adenosyl-L-methionine + Dethiobiotin → [2Fe-1S] desulfurated iron-sulfur cluster + Biotin + 5'-Deoxyadenosine + H+ + L-Methionine | cytosol | - | bioB [b0775] | -
SUF [2Fe-2S] regeneration | [2Fe-1S] desulfurated iron-sulfur cluster + ATP + H2O + SufBCD scaffold complex + SufSE with bound sulfur → ADP + 5 H+ + Phosphate + SufBCD with bound [2Fe-2S] cluster + SufSE sulfur acceptor complex | cytosol | - | sufS [b1680] and sufE [b1679] and sufC [b1682] and sufD [b1681] and sufB [b1683] | -
SUF [2Fe-2S] Transfer | 4 H+ + SufBCD with bound [2Fe-2S] cluster → [2Fe-2S] iron-sulfur cluster + SufBCD scaffold complex | cytosol | - | sufC [b1682] and sufD [b1681] and sufA [b1684] and sufB [b1683] | -
SUF [2Fe-2S] Synthesis | ATP + FADH2 + 2 Fe2+ + H2O + SufBCD scaffold complex + 2 SufSE with bound sulfur → ADP + FAD + 7 H+ + Phosphate + SufBCD with bound [2Fe-2S] cluster + 2 SufSE sulfur acceptor complex | cytosol | - | sufS [b1680] and sufB [b1683] and sufD [b1681] and sufC [b1682] and sufE [b1679] | -
SUF [2Fe-2S] Synthesis II | ATP + FADH2 + 2 Fe2+ + H2O + SufBCD with bound [2Fe-2S] cluster + 2 SufSE with bound sulfur → ADP + FAD + 7 H+ + Phosphate + SufBCD with two bound [2Fe-2S] clusters + 2 SufSE sulfur acceptor complex | cytosol | - | sufS [b1680] and sufB [b1683] and sufD [b1681] and sufC [b1682] and sufE [b1679] | -
SUF [4Fe-4S] Reduction | FADH2 + 2 H+ + SufBCD with two bound [2Fe-2S] clusters → FAD + SufBCD with bound [4Fe-4S] cluster | cytosol | - | sufC [b1682] and sufD [b1681] and sufB [b1683] | -
SUF [4Fe-4S] Transfer | 4 H+ + SufBCD with bound [4Fe-4S] cluster → [4Fe-4S] iron-sulfur cluster + SufBCD scaffold complex | cytosol | - | sufC [b1682] and sufD [b1681] and sufA [b1684] and sufB [b1683] | -
Lipoate synthase | [4Fe-4S] iron-sulfur cluster + 2 S-Adenosyl-L-methionine + H+ + NAD+ + Octanoate (protein bound) → [2Fe-2S] iron-sulfur cluster + 2 5'-Deoxyadenosine + 2 Fe2+ + Lipoate (protein bound) + 2 L-Methionine + NADH | cytosol | - | lipA [b0628] | -
5'-deoxyadenosine nuclosidase | 5'-Deoxyadenosine + H2O → 5'-deoxyribose + Adenine | cytosol | - | mtn [b0159] | -
Ferrochelatase | Fe2+ + Protoporphyrin → 2 H+ + Protoheme | cytosol | 4.99.1.1 | hemH [b0475] or yfeX [b2431] or efeB [b1019] | -
Sirohydrochlorin ferrochelatase | Fe2+ + Sirohydrochlorin → 3 H+ + Siroheme | cytosol | 4.99.1.4 | cysG [b3368] | -
ISC [2Fe-2S] Synthesis | FADH2 + 2 Fe2+ + 2 IscS with bound sulfur + IscU scaffold protein → FAD + 6 H+ + 2 IscS sulfur acceptor protein + IscU with bound [2Fe-2S] cluster | cytosol | - | iscS [b2530] and iscU [b2529] | -
ISC [2Fe-2S] Transfer | 4 H+ + IscU with bound [2Fe-2S] cluster → [2Fe-2S] iron-sulfur cluster + IscU scaffold protein | cytosol | - | iscU [b2529] and iscA [b2528] | -
ISC [2Fe-2S] regeneration | [2Fe-1S] desulfurated iron-sulfur cluster + IscS with bound sulfur + IscU scaffold protein → 4 H+ + IscS sulfur acceptor protein + IscU with bound [2Fe-2S] cluster | cytosol | - | iscU [b2529] and iscS [b2530] | -
ISC [2Fe-2S] Synthesis II | FADH2 + 2 Fe2+ + 2 IscS with bound sulfur + IscU with bound [2Fe-2S] cluster → FAD + 6 H+ + 2 IscS sulfur acceptor protein + IscU with two bound [2Fe-2S] clusters | cytosol | - | iscS [b2530] and iscU [b2529] | -
ISC [4Fe-4S] Reduction | FADH2 + 2 H+ + IscU with two bound [2Fe-2S] clusters → FAD + IscU with bound [4Fe-4S] cluster | cytosol | - | iscU [b2529] | -
ISC [4Fe-4S] Transfer | 4 H+ + IscU with bound [4Fe-4S] cluster → [4Fe-4S] iron-sulfur cluster + IscU scaffold protein | cytosol | - | iscU [b2529] and iscA [b2528] | -
Iron-sulfur cluster damage (peroxide, spontaneous) | 2 [4Fe-4S] iron-sulfur cluster + Hydrogen peroxide + 2 H+ → 2 [3Fe-4S] damaged iron-sulfur cluster + 2 Iron (Fe3+) + 2 H2O | cytosol | - | none (spontaneous) | -
Iron-sulfur cluster repair | [3Fe-4S] damaged iron-sulfur cluster + Fe2+ → [4Fe-4S] iron-sulfur cluster | cytosol | - | ytfE [b4209] | -
Iron-sulfur cluster damage (nitrous oxide, spontaneous) | 2 [4Fe-4S] iron-sulfur cluster + 2 H+ + 2 Nitric oxide → 2 [3Fe-4S] damaged iron-sulfur cluster + 2 Iron (Fe3+) + H2O + Nitrous oxide | cytosol | - | none (spontaneous) | -
Fe(III) reduction | FADH2 + 2 Iron (Fe3+) → FAD + 2 Fe2+ + 2 H+ | cytosol | - | fre [b3844] | -
SUF Cysteine desulfuration | L-Cysteine + SufSE sulfur acceptor complex → L-Alanine + SufSE with bound sulfur | cytosol | - | sufS [b1680] and sufE [b1679] | -
MoaD sulfuration (nadh, assumed) | IscS with bound sulfur + MoaD Protein with bound AMP + NADH → AMP + IscS sulfur acceptor protein + MoaD Protein with thiocarboxylate + NAD+ | cytosol | - | moaD [b0784] and iscS [b2530] | -
Molybdopterin synthase | Cyclic pyranopterin monophosphate + Copper + 2 MoaD Protein with thiocarboxylate → 5 H+ + 2 MoaD Protein with carboxylate + Molybdopterin | cytosol | - | moaE [b0785] and moaD [b0784] | -
Molybdopterin synthase sulfurylase | ATP + H+ + MoaD Protein with carboxylate → MoaD Protein with bound AMP + Diphosphate | cytosol | - | moeB [b0826] | -
Molybdopterin adenylyltransferase | ATP + H+ + Molybdopterin → Adenylated molybdopterin + Diphosphate | cytosol | 2.7.7.75 | mog [b0009] | -
Bis-molybdenum cofactor synthase | Molybdenum cofactor + Adenylated molybdopterin → AMP + Bis-molybdenum cofactor + Copper | cytosol | - | moeA [b0827] | -
Bis-molybdopterin guanine dinucleotide synthase (single GDP) | Bis-molybdenum cofactor + GTP + H+ → Bis-molybdopterin mono-guanine dinucleotide + Diphosphate | cytosol | - | mobA [b3857] or (mobA [b3857] and mobB [b3856]) | -
Bis-molybdopterin guanine dinucleotide synthase | Bis-molybdopterin mono-guanine dinucleotide + GTP + H+ → Bis-molybdopterin guanine dinucleotide + Diphosphate | cytosol | - | (mobA [b3857] and mobB [b3856]) or mobA [b3857] | -
Tungsten bispterin cofactor synthase | Adenylated molybdopterin + Tungsten binding cofactor → AMP + Tungsten bispterin cofactor + Copper | cytosol | - | moeA [b0827] | -
Tungsten bispterin guanine dinucleotide synthase (single GDP) | Tungsten bispterin cofactor + GTP + H+ → Tungsten bispterin cofactor mono-guanine dinucleotide + Diphosphate | cytosol | - | (mobA [b3857] and mobB [b3856]) or mobA [b3857] | -
Tungsten bispterin guanine dinucleotide synthase | Tungsten bispterin cofactor mono-guanine dinucleotide + GTP + H+ → Tungsten bispterin cofactor guanine dinucleotide + Diphosphate | cytosol | - | (mobA [b3857] and mobB [b3856]) or mobA [b3857] | -
Tungsten pterin cofactor synthase | 2 H+ + Adenylated molybdopterin + Tungstate → AMP + Copper + H2O + Tungsten binding cofactor | cytosol | - | moeA [b0827] | -
Molybdenum cofactor synthase | 2 H+ + Molybdate + Adenylated molybdopterin → AMP + Copper + H2O + Molybdenum cofactor | cytosol | - | moeA [b0827] | -
Molybdopterin guanine dinucleotide synthase | GTP + H+ + Molybdenum cofactor → Molybdopterin guanine dinucleotide + Diphosphate | cytosol | - | (mobA [b3857] and mobB [b3856]) or mobA [b3857] | -
Molybdopterin cytidine dinucleotide synthase | CTP + H+ + Molybdenum cofactor → Molybdopterin cytosine dinucleotide + Diphosphate | cytosol | - | mocA [b2877] | -
2-succinyl-5-enolpyruvyl-6-hydroxy-3-cyclohexene-1-carboxylate synthase | 2-Oxoglutarate + H+ + Isochorismate → 2-succinyl-5-enolpyruvyl-6-hydroxy-3-cyclohexene-1-carboxylate + CO2 | cytosol | 2.2.1.9 | menD [b2264] | -
2-succinyl-6-hydroxy-2,4-cyclohexadiene 1-carboxylate synthase | 2-succinyl-5-enolpyruvyl-6-hydroxy-3-cyclohexene-1-carboxylate → 2-Succinyl-6-hydroxy-2,4-cyclohexadiene-1-carboxylate + Pyruvate | cytosol | 4.2.99.20 | menH [b2263] | -
O-succinylbenzoate-CoA synthase | 2-Succinyl-6-hydroxy-2,4-cyclohexadiene-1-carboxylate → H2O + O-Succinylbenzoate | cytosol | 4.2.1.113 | menC [b2261] | -
O-succinylbenzoate-CoA ligase | ATP + CoA + O-Succinylbenzoate → AMP + Diphosphate + O-Succinylbenzoyl-CoA | cytosol | 6.2.1.26 | menE [b2260] | -
1,4-dihydroxy-2-napthoyl-CoA synthase | H+ + O-Succinylbenzoyl-CoA → 1,4-dihydroxy-2-napthoyl-CoA + H2O | cytosol | - | menB [b2262] | -
1,4-dihydroxy-2-napthoyl-CoA thioesterase | 1,4-dihydroxy-2-napthoyl-CoA + H2O → CoA + 1,4-Dihydroxy-2-naphthoate + H+ | cytosol | - | menI [b1686] | -
Isochorismate synthase | Chorismate → Isochorismate | cytosol | 5.4.4.2 | entC [b0593] | -
GTP cyclohydrolase II (25drapp) | GTP + 3 H2O → 2,5-Diamino-6-(ribosylamino)-4-(3H)-pyrimidinone 5'-phosphate + Formate + 2 H+ + Diphosphate | cytosol | 3.5.4.25 | ribA [b1277] | -
Diaminohydroxyphosphoribosylaminopryrimidine deaminase (25drapp) | 2,5-Diamino-6-(ribosylamino)-4-(3H)-pyrimidinone 5'-phosphate + H2O + H+ → 5-Amino-6-(5'-phosphoribosylamino)uracil + Ammonium | cytosol | 3.5.4.26 | ribD [b0414] | -
5-amino-6-(5-phosphoribosylamino)uracil reductase | 5-Amino-6-(5'-phosphoribosylamino)uracil + H+ + NADPH → 5-Amino-6-(5'-phosphoribitylamino)uracil + NADP+ | cytosol | 1.1.1.193 | ribD [b0414] | -
Pyrimidine phosphatase | 5-Amino-6-(5'-phosphoribitylamino)uracil + H2O → 4-(1-D-Ribitylamino)-5-aminouracil + Phosphate | cytosol | 3.1.3.104, 3.1.3.- | ybjI [b0844] or yigB [b3812] | -
4-amino-4-deoxychorismate synthase | Chorismate + L-Glutamine → 4-amino-4-deoxychorismate + L-Glutamate | cytosol | 2.6.1.85 | pabB [b1812] and pabA [b3360] | -
4-aminobenzoate synthase | 4-amino-4-deoxychorismate → 4-Aminobenzoate + H+ + Pyruvate | cytosol | 4.1.3.38 | pabC [b1096] or ubiC [b4039] | -
Dihydropteroate synthase | 4-Aminobenzoate + 6-hydroxymethyl-dihydropterin pyrophosphate → Dihydropteroate + Diphosphate | cytosol | 2.5.1.15 | folP [b3177] | -
Dihydrofolate synthase | ATP + Dihydropteroate + L-Glutamate → ADP + 7,8-Dihydrofolate + H+ + Phosphate | cytosol | 6.3.2.12, 6.3.2.17 | folC [b2315] | -
Dihydrofolate reductase | 7,8-Dihydrofolate + H+ + NADPH ⇌ NADP+ + 5,6,7,8-Tetrahydrofolate | cytosol | 1.5.1.3 | folM [b1606] or folA [b0048] | -
P-aminobenzoyl-glutamate hydrolase | 4-aminobenzoyl-glutamate + H2O ⇌ 4-Aminobenzoate + L-Glutamate | cytosol | - | abgB [b1337] and abgA [b1338] | -
Glutamyl-tRNA synthetase | ATP + L-Glutamate + TRNA (Glu) → AMP + L-Glutamyl-tRNA(Glu) + Diphosphate | cytosol | 6.1.1.17, 6.1.1.24 | gltX [b2400] | -
Glutamyl-tRNA reductase | L-Glutamyl-tRNA(Glu) + H+ + NADPH → L-Glutamate 1-semialdehyde + NADP+ + TRNA (Glu) | cytosol | 1.2.1.70 | hemA [b1210] | -
Glutamate-1-semialdehyde aminotransferase | L-Glutamate 1-semialdehyde ⇌ 5-Amino-4-oxopentanoate | cytosol | 5.4.3.8 | hemL [b0154] | -
Porphobilinogen synthase | 2 5-Amino-4-oxopentanoate → 2 H2O + H+ + Porphobilinogen | cytosol | 4.2.1.24 | hemB [b0369] | -
Hydroxymethylbilane synthase | H2O + 4 Porphobilinogen → Hydroxymethylbilane + 4 Ammonium | cytosol | 2.5.1.61, 4.3.1.8 | hemC [b3805] | -
Uroporphyrinogen-III synthase | Hydroxymethylbilane → H2O + Uroporphyrinogen III | cytosol | 4.2.1.75 | hemD [b3804] | -
Uroporphyrinogen decarboxylase (uroporphyrinogen III) | 4 H+ + Uroporphyrinogen III → 4 CO2 + Coproporphyrinogen III | cytosol | 4.1.1.37 | hemE [b3997] | -
Coproporphyrinogen oxidase (O2 required) | Coproporphyrinogen III + 2 H+ + O2 → 2 CO2 + 2 H2O + Protoporphyrinogen IX | cytosol | 1.3.3.3 | hemF [b2436] | -
Protoporphyrinogen oxidase (aerobic) | 1.5 O2 + Protoporphyrinogen IX → 3 H2O + Protoporphyrin | cytosol | 1.3.3.4 | hemG [b3850] | -
Protoporphyrinogen oxidase (anaerobic) | 3 Fumarate + Protoporphyrinogen IX → Protoporphyrin + 3 Succinate | cytosol | 1.3.3.4 | hemG [b3850] | -
Oxygen Independent coproporphyrinogen-III oxidase | 2 S-Adenosyl-L-methionine + Coproporphyrinogen III → 2 CO2 + 2 5'-Deoxyadenosine + 2 L-Methionine + Protoporphyrinogen IX | cytosol | 1.3.98.3, 1.3.99.22 | hemN [b3867] | -
Uroporphyrinogen methyltransferase | 2 S-Adenosyl-L-methionine + Uroporphyrinogen III → 2 S-Adenosyl-L-homocysteine + Dihydrosirohydrochlorin + H+ | cytosol | 2.1.1.107 | cysG [b3368] | -
Sirohydrochlorin dehydrogenase (NAD) | Dihydrosirohydrochlorin + NAD+ → H+ + NADH + Sirohydrochlorin | cytosol | 1.3.1.76 | cysG [b3368] | -
O-Phospho-4-hydroxy-L-threonine:2-oxoglutarate aminotransferase | L-Glutamate + 2-Oxo-3-hydroxy-4-phosphobutanoate ⇌ 2-Oxoglutarate + O-Phospho-4-hydroxy-L-threonine | cytosol | 2.6.1.52 | serC [b0907] | -
Gamma-glutamylcysteine synthetase | ATP + L-Cysteine + L-Glutamate → ADP + Gamma-L-Glutamyl-L-cysteine + H+ + Phosphate | cytosol | 6.3.2.2 | gshA [b2688] | -
Glutathione synthetase | ATP + Gamma-L-Glutamyl-L-cysteine + Glycine → ADP + Reduced glutathione + H+ + Phosphate | cytosol | 6.3.2.3 | gshB [b2947] | -
FAD reductase | FAD + H+ + NADH → FADH2 + NAD+ | cytosol | 1.5.1.37, 1.5.1.36, 1.5.1.45 | fre [b3844] | -
GTP diphosphokinase | ATP + GTP → AMP + Guanosine 3'-diphosphate 5'-triphosphate + H+ | cytosol | 2.7.6.5 | relA [b2784] | -
Guanosine-5'-triphosphate,3'-diphosphate diphosphatase | Guanosine 3'-diphosphate 5'-triphosphate + H2O → H+ + Phosphate + Guanosine 3',5'-bis(diphosphate) | cytosol | 3.6.1.40, 3.6.1.11 | gpp [b3779] | -
Guanosine-3',5'-bis(diphosphate) 3'-diphosphatase | H2O + Guanosine 3',5'-bis(diphosphate) → GDP + Diphosphate | cytosol | 3.1.7.2 | spoT [b3650] | -
Guanosine 3'-diphosphate 5'-triphosphate 3'-diphosphatase | Guanosine 3'-diphosphate 5'-triphosphate + H2O → GTP + Diphosphate | cytosol | 3.1.7.2 | spoT [b3650] | -
NAD nucleosidase | H2O + NAD+ → ADPribose + H+ + Nicotinamide | cytosol | 3.5.1.-, 3.2.2.5, 3.2.2.6 | - | -
Hydroxyethylthiazole kinase | 4-Methyl-5-(2-hydroxyethyl)-thiazole + ATP → 4-Methyl-5-(2-phosphoethyl)-thiazole + ADP + H+ | cytosol | 2.7.1.50 | thiM [b2104] | -
Acyl-carrier protein synthase | Apoprotein + CoA → Acyl carrier protein + H+ + Adenosine 3',5'-bisphosphate | cytosol | 2.7.8.7 | acpS [b2563] or acpT [b3475] | -
Aspartate 1-decarboxylase | L-Aspartate + H+ → Beta-Alanine + CO2 | cytosol | 4.1.1.15, 4.1.1.11 | panD [b0131] | -
Pantothenate synthase | Beta-Alanine + ATP + (R)-Pantoate → AMP + H+ + (R)-Pantothenate + Diphosphate | cytosol | 6.3.2.1 | panC [b0133] | -
Pantothenate kinase | ATP + (R)-Pantothenate → D-4'-Phosphopantothenate + ADP + H+ | cytosol | 2.7.1.33 | coaA [b3974] | -
Phosphopantothenate-cysteine ligase | D-4'-Phosphopantothenate + CTP + L-Cysteine → N-((R)-4-Phosphopantothenoyl)-L-cysteine + CMP + H+ + Diphosphate | cytosol | 6.3.2.5 | dfp [b3639] | -
Phosphopantothenoylcysteine decarboxylase | N-((R)-4-Phosphopantothenoyl)-L-cysteine + H+ → CO2 + Pantetheine 4'-phosphate | cytosol | 4.1.1.36 | dfp [b3639] | -
Pantetheine-phosphate adenylyltransferase | ATP + H+ + Pantetheine 4'-phosphate → Dephospho-CoA + Diphosphate | cytosol | 2.7.7.3 | coaD [b3634] | -
Dephospho-CoA kinase | ATP + Dephospho-CoA → ADP + CoA + H+ | cytosol | 2.7.1.24 | coaE [b0103] | -
Triphosphoribosyl-dephospho-CoA synthase | ATP + Dephospho-CoA → 2'-(5''-triphosphoribosyl)-3'-dephospho-CoA + Adenine | cytosol | 2.4.2.52 | citG [b0613] | -
NAD synthase (nh3) | ATP + Deamino-NAD+ + Ammonium → AMP + H+ + NAD+ + Diphosphate | cytosol | 6.3.5.1, 6.3.1.5 | nadE [b1740] | -
1-Deoxy-D-xylulose kinase | ATP + 1-deoxy-D-xylulose → ADP + 1-deoxy-D-xylulose 5-phosphate + H+ | cytosol | 2.7.1 | xylB [b3564] | -
3-methyl-2-oxobutanoate hydroxymethyltransferase | 3-Methyl-2-oxobutanoate + H2O + 5,10-Methylenetetrahydrofolate → 2-Dehydropantoate + 5,6,7,8-Tetrahydrofolate | cytosol | 2.1.2.11 | panB [b0134] | -
2-dehydropantoate 2-reductase | 2-Dehydropantoate + H+ + NADPH → NADP+ + (R)-Pantoate | cytosol | 1.1.1.169 | panE [b0425] or ilvC [b3774] | -
Thiamine kinase | ATP + Thiamin → ADP + H+ + Thiamin monophosphate | cytosol | 2.7.1.89 | thiK [b1106] | -
Chorismate pyruvate lyase | Chorismate → 4-Hydroxybenzoate + Pyruvate | cytosol | 4.1.3.40 | ubiC [b4039] or pabC [b1096] | -
Biotin sulfoxide reductase | D-biotin d-sulfoxide + H+ + NADPH → Biotin + H2O + NADP+ | cytosol | 1.-.-.- | bisC [b3551] | -
Biotin sulfoxide reductase | D-biotin d-sulfoxide + H+ + NADH → Biotin + H2O + NAD+ | cytosol | - | bisC [b3551] | -
GTP cyclohydrolase I | GTP + H2O → 2-Amino-4-hydroxy-6-(erythro-1,2,3-trihydroxypropyl)dihydropteridine triphosphate + Formate + H+ | cytosol | 3.5.4.16 | folE [b2153] | -
Dihydroneopterin triphosphate pyrophosphatase | 2-Amino-4-hydroxy-6-(erythro-1,2,3-trihydroxypropyl)dihydropteridine triphosphate + H2O → Dihydroneopterin monophosphate + H+ + Diphosphate | cytosol | 3.6.1.67 | nudB [b1865] or mutT [b0099] | -
Dihydroneopterin monophosphate dephosphorylase | Dihydroneopterin monophosphate + H2O → Dihydroneopterin + Phosphate | cytosol | 3.6.1.- | - | -
Dihydroneopterin epimerase | Dihydroneopterin ⇌ Dihydromonapterin | cytosol | - | folB [b3058] | -
Dihydromonapterin reductase | Dihydromonapterin + H+ + NADPH → NADP+ + Tetrahydromonapterin | cytosol | - | folM [b1606] | -
Dihydroneopterin aldolase reversible | Dihydroneopterin ⇌ 6-hydroxymethyl dihydropterin + Glycolaldehyde | cytosol | 4.1.2.25 | folB [b3058] | -
6-hydroxymethyl-dihydropterin pyrophosphokinase | 6-hydroxymethyl dihydropterin + ATP → 6-hydroxymethyl-dihydropterin pyrophosphate + AMP + H+ | cytosol | 2.7.6.3 | folK [b0142] | -
Dihydroneopterin triphosphate 2'-epimerase | 2-Amino-4-hydroxy-6-(erythro-1,2,3-trihydroxypropyl)dihydropteridine triphosphate ⇌ Dihydromonapterin-triphosphate | cytosol | 5.1.99. | folX [b2303] | -
6-carboxy-5,6,7,8-tetrahydropterin synthase | 2-Amino-4-hydroxy-6-(erythro-1,2,3-trihydroxypropyl)dihydropteridine triphosphate + H2O → Acetaldehyde + 6-carboxy-5,6,7,8-tetrahydropterin + H+ + Inorganic triphosphate | cytosol | 4.1.2.50 | queD [b2765] | -
7-deaza-7-carboxyguanine synthase | 6-carboxy-5,6,7,8-tetrahydropterin + H+ → 7-deaza-7-carboxyguanine + Ammonium | cytosol | 4.3.99.3 | - | -
7-cyano-7-carbaguanine synthase | ATP + 7-deaza-7-carboxyguanine + Ammonium → ADP + H2O + H+ + Phosphate + 7-cyano-7-carbaguanine | cytosol | 6.3.4.20 | queC [b0444] | -
7-cyano-7-deazaguanine reductase | 3 H+ + 2 NADPH + 7-cyano-7-carbaguanine → 2 NADP+ + 7-aminomethyl-7-deazaguanine | cytosol | 1.7.1.13 | queF [b2794] | -
L-aspartate oxidase | L-Aspartate + Ubiquinone-8 → H+ + Iminoaspartate + Ubiquinol-8 | cytosol | - | nadB [b2574] | -
Quinolinate synthase | Dihydroxyacetone phosphate + Iminoaspartate → 2 H2O + Phosphate + Quinolinate | cytosol | 2.5.1.72 | nadA [b0750] | -
Nicotinate-nucleotide diphosphorylase (carboxylating) | 2 H+ + 5-Phospho-alpha-D-ribose 1-diphosphate + Quinolinate → CO2 + Nicotinate D-ribonucleotide + Diphosphate | cytosol | 2.4.2.19 | nadC [b0109] | -
L-aspartate oxidase | L-Aspartate + Fumarate → H+ + Iminoaspartate + Succinate | cytosol | 1.5.99 | nadB [b2574] | -
L-aspartate oxidase | L-Aspartate + Menaquinone 8 → H+ + Iminoaspartate + Menaquinol 8 | cytosol | - | nadB [b2574] | -
L-aspartate oxidase | L-Aspartate + O2 → Hydrogen peroxide + H+ + Iminoaspartate | cytosol | 1.4.3.16 | nadB [b2574] | -
2,3-dihydroxybenzoylserine hydrolase | 2,3-dihydroxybenzoylserine + H2O → 2,3-Dihydroxybenzoate + L-Serine | cytosol | - | - | -
(L-seryl)adenylate synthase | ATP + H+ + L-Serine ⇌ Diphosphate + L-seryl-AMP | cytosol | - | entF [b0586] | -
GDP diphosphokinase | ATP + GDP → AMP + H+ + Guanosine 3',5'-bis(diphosphate) | cytosol | 2.7.6.5 | relA [b2784] or spoT [b3650] | -
NADP phosphatase | H2O + NADP+ → NAD+ + Phosphate | cytosol | 3.1.3.2, 3.1.3.-, 3.1.3.1 | - | -
Erythrose 4-phosphate dehydrogenase | D-Erythrose 4-phosphate + H2O + NAD+ ⇌ 4-Phospho-D-erythronate + 2 H+ + NADH | cytosol | 1.2.1.72 | epd [b2927] or gapA [b1779] | -
Erythronate 4-phosphate (4per) dehydrogenase | 4-Phospho-D-erythronate + NAD+ ⇌ H+ + NADH + 2-Oxo-3-hydroxy-4-phosphobutanoate | cytosol | 1.1.1.290 | pdxB [b2320] | -
4-amino-2-methyl-5-phosphomethylpyrimidine synthetase | 5-amino-1-(5-phospho-D-ribosyl)imidazole + H2O + NAD+ → 4-Amino-2-methyl-5-phosphomethylpyrimidine + 2 Formate + 3 H+ + NADH | cytosol | - | thiC [b3994] | -
FAD reductase | FAD + H+ + NADPH → FADH2 + NADP+ | cytosol | 1.5.1.45, 1.5.1.30 | cysJ [b2764] and cysI [b2763] | -
Glutathione hydralase (periplasmic) | Reduced glutathione + H2O → Cys Gly + L-Glutamate | periplasm | 3.4.19.13 | ggt [b3447] | -
Malonyl-CoA methyltransferase | S-Adenosyl-L-methionine + Malonyl CoA → S-Adenosyl-L-homocysteine + Malonyl-CoA methyl ester | cytosol | - | bioC [b0777] | -
3-Oxo-glutaryl-[ACP] methyl ester synthase | H+ + Malonyl-[acyl-carrier protein] + Malonyl-CoA methyl ester → CO2 + CoA + 3-Oxo-glutaryl-[acyl-carrier protein] methyl ester | cytosol | - | fabH [b1091] | -
3-Oxo-glutaryl-[ACP] methyl ester reductase | H+ + NADPH + 3-Oxo-glutaryl-[acyl-carrier protein] methyl ester → 3-Hydroxyglutaryl-[acyl-carrier protein] methyl ester + NADP+ | cytosol | - | fabG [b1093] | -
3-Oxo-glutaryl-[ACP] methyl ester dehydratase | 3-Hydroxyglutaryl-[acyl-carrier protein] methyl ester → Enoylglutaryl-[acyl-carrier protein] methyl ester + H2O | cytosol | 4.2.1.59 | fabZ [b0180] | -
Enoylglutaryl-[ACP] methyl ester reductase | Enoylglutaryl-[acyl-carrier protein] methyl ester + H+ + NADPH → Glutaryl-[acyl-carrier protein] methyl ester + NADP+ | cytosol | 1.3.1.10 | fabI [b1288] | -
3-Oxo-pimeloyl-[ACP] methyl ester synthase | Glutaryl-[acyl-carrier protein] methyl ester + H+ + Malonyl-[acyl-carrier protein] → Acyl carrier protein + CO2 + 3-Oxo-pimeloyl-[acyl-carrier protein] methyl ester | cytosol | - | fabB [b2323] | -
3-Oxo-pimeloyl-[ACP] methyl ester reductase | H+ + NADPH + 3-Oxo-pimeloyl-[acyl-carrier protein] methyl ester → 3-Hydroxypimeloyl-[acyl-carrier protein] methyl ester + NADP+ | cytosol | - | fabG [b1093] | -
3-Oxo-pimeloyl-[ACP] methyl ester dehydratase | 3-Hydroxypimeloyl-[acyl-carrier protein] methyl ester → Enoylpimeloyl-[acyl-carrier protein] methyl ester + H2O | cytosol | 4.2.1.59 | fabZ [b0180] | -
Enoylpimeloyl-[ACP] methyl ester reductase | Enoylpimeloyl-[acyl-carrier protein] methyl ester + H+ + NADPH → NADP+ + Pimeloyl-[acyl-carrier protein] methyl ester | cytosol | 1.3.1.10 | fabI [b1288] | -
Pimeloyl-[ACP] methyl ester esterase | H2O + Pimeloyl-[acyl-carrier protein] methyl ester → Methanol + Pimeloyl-[acyl-carrier protein] | cytosol | 3.1.1.85 | bioH [b3412] | -
Cyclic pyranopterin monophosphate synthase | GTP + H2O → Cyclic pyranopterin monophosphate + Diphosphate | cytosol | 4.1.99.18 | moaC [b0783] and moaA [b0781] | -
Lipoyl(octanoyl) transferase | H+ + Octanoyl-ACP (n-C8:0ACP) → Acyl carrier protein + Octanoate (protein bound) | cytosol | - | lipB [b0630] | -
Lipoate-ATP adenylate transferase | ATP + Lipoate → Lipoyl-AMP + Diphosphate | cytosol | 6.3.1.20, 2.7.7.63 | lplA [b4386] | -
Lipoyl-adenylate protein ligase | Lipoyl-AMP → AMP + Lipoate (protein bound) | cytosol | - | lplA [b4386] | -
Tyrosine lyase | S-Adenosyl-L-methionine + NADPH + L-Tyrosine → P-Cresol + 5'-Deoxyadenosine + Dehydroglycine + H+ + L-Methionine + NADP+ | cytosol | 4.1.99.19 | thiG [b3991] | -
Carboxy-S-adenosyl-L-methionine synthase | S-Adenosyl-L-methionine + Prephenate → Carboxy-S-adenosyl-L-methionine + H2O + Phenylpyruvate | cytosol | - | cmoA [b1870] | -
4-Hydroxy-L-threonine kinase | 4-Hydroxy-L-threonine + ATP → ADP + H+ + O-Phospho-4-hydroxy-L-threonine | cytosol | 2.7.1 | thrB [b0003] | -
Acid phosphatase (FMN) | FMN + H2O → Phosphate + Riboflavin | periplasm | - | phoA [b0383] | -
Octanoate non-lipoylated apo domain ligase | ATP + H+ + Octanoate (n-C8:0) → AMP + Octanoate (protein bound) + Diphosphate | cytosol | - | lplA [b4386] | -

Genes: ltaE, glyA, ribD, ribB, ribF, ribC, cysG, ybjI, yigB, hemF, gor, ribE, ispA, hemD, hemE, ispU, gltX, thiE, dfp, pdxK, pdxH, serC, nudC, ligA, nadR, nadD, thiD, nadK, menF, menC, entA, entB, hemA, cyoE, cof, yigL, ybhA, umpH, hemL, dxs, ispE, ispF, nadC, ubiG, entC, pdxY, folK, coaD, dxr, ribA, ubiD, pabB, pabA, pabC, ubiC, cobC, fre, relA, hemH, yfeX, efeB, ubiA, coaA, ispB, coaE, thiM, ispH, pncC, pncA, ssuE, cysJ, cysI, acpS, acpT, panD, bioD, gshA, nadE, cobU, cobS, thiL, xylB, pdxJ, pdxA, hemB, entD, panB, thiK, entF, bisC, folE, folC, nadB, folP, nadA, btuR, nudJ, spoT, nudB, mutT, frmA, folX, hemC, ispD, pncB, gpp, folM, folA, cobT, epd, gapA, panE, ilvC, bioA, gshB, hemN, hemG, menE, panC, idi, citG, entE, ubiE, pdxB, mtn, yeiG, frmB, menA, thiC, ggt, bioC, fabH, fabG, fabB, sufS, sufE, sufC, sufD, sufB, mog, moaD, iscS, fabZ, fabI, bioF, queC, bioH, ispG, fldB, fldA, queF, iscU, sufA, moeA, mobA, mobB, folB, iscA, ytfE, bioB, lipA, moeB, moaC, moaA, lipB, lplA, queD, menH, ubiH, abgB, abgA, menD, menB, menI, thiG, thiI, thiH, thiF, thiS, cmoA, thrB, mocA, ubiF, ubiI, phoA, moaE

Subsystem: Cofactor and Prosthetic Group Biosynthesis